Lactobacillus salivarius strain CCuG45735 (Tjmoutinho/Lactobacillus): Amino sugar and nucleotide sugar metabolism
Organism: Ligilactobacillus salivarius
17 reactions and 20 genes.
The model file names no subsystems; reactions are grouped by the subsystem or pathway that their identifiers have in BiGG, VMH, KEGG or MetaCyc, so a group may be only a fragment of its pathway.

1. N-Acetylneuraminate pyruvate-lyase (N-acetyl-D-mannosamine-forming) (rxn01322_c), EC 2.7.1.59, 4.1.3.3, 4.2.1.66
   Neu5Ac <-> Pyruvate + N-Acetyl-D-mannosamine  (cytosol)
   Genes: 1624__SBML_DOT?SBML_DOT__peg_._1689 or 1624__SBML_DOT?SBML_DOT__peg_._1689

2. ATP:N-acyl-D-mannosamine 6-phosphotransferase (rxn01951_c), EC 2.7.1.60
   ATP + N-Acetyl-D-mannosamine <-> ADP + H+ + N-Acetylmannosamine 6-phosphate  (cytosol)
   Genes: 1624__SBML_DOT?SBML_DOT__peg_._1688

3. N-Acetyl-D-glucosamine 6-phosphate 2-epimerase (rxn01506_c), EC 5.1.3.9
   N-Acetyl-D-glucosamine 6-phosphate <-> N-Acetylmannosamine 6-phosphate  (cytosol)
   Genes: 1624__SBML_DOT?SBML_DOT__peg_._1690

4. ATP:L-arabinose 1-phosphotransferase (rxn01287_c), EC 2.7.1.46
   ATP + L-Arabinose <-> ADP + H+ + beta-L-Arabinose 1-phosphate  (cytosol)
   Genes: 1624__SBML_DOT?SBML_DOT__peg_._1755

5. CDP-3,6-dideoxy-D-glucose 2-epimerase (rxn02975_c), EC 5.1.3.10
   CDPparatose <-> CDPtyvelose  (cytosol)
   Genes: 1624__SBML_DOT?SBML_DOT__peg_._1095

6. N-Acetyl-D-glucosamine-6-phosphate amidohydrolase (rxn01484_c), EC 3.5.1.25
   H2O + N-Acetyl-D-glucosamine 6-phosphate <-> Acetate + D-Glucosamine phosphate  (cytosol)
   Genes: 1624__SBML_DOT?SBML_DOT__peg_._1319

7. D-glucosamine-6-phosphate aminohydrolase (ketol isomerizing) (rxn00552_c), EC 3.5.99.6
   H2O + D-Glucosamine phosphate -> NH3 + D-fructose-6-phosphate  (cytosol)
   Genes: 1624__SBML_DOT?SBML_DOT__peg_._1318

8. D-Glucosamine 1-phosphate 1,6-phosphomutase (rxn01485_c), EC 5.4.2.10
   D-Glucosamine1-phosphate <-> D-Glucosamine phosphate  (cytosol)
   Genes: 1624__SBML_DOT?SBML_DOT__peg_._1012 or 1624__SBML_DOT?SBML_DOT__peg_._980

9. UTP:alpha-D-xylose-1-phosphate uridylyltransferase (rxn01074_c), EC 2.7.7.11
   UTP + alpha-D-Xylose 1-phosphate <-> PPi + H+ + UDP-xylose  (cytosol)
   Genes: 1624__SBML_DOT?SBML_DOT__peg_._1377 or 1624__SBML_DOT?SBML_DOT__peg_._1378

10. UDP-N-acetylmuramate:NADP+ oxidoreductase (rxn02285_c), EC 1.1.1.158, 1.3.1.98
   NADP + UDP-MurNAc <-> NADPH + H+ + UDP-N-acetylglucosamine enolpyruvate  (cytosol)
   Genes: 1624__SBML_DOT?SBML_DOT__peg_._984

11. Phosphoenolpyruvate:UDP-N-acetyl-D-glucosamine 1-carboxyvinyl-transferase (rxn00461_c), EC 2.5.1.7
   UDP-N-acetylglucosamine + Phosphoenolpyruvate <-> Phosphate + UDP-N-acetylglucosamine enolpyruvate  (cytosol)
   Genes: 1624__SBML_DOT?SBML_DOT__peg_._180 or 1624__SBML_DOT?SBML_DOT__peg_._448

12. Acetyl-CoA:D-glucosamine-1-phosphate N-acetyltransferase (rxn03638_c), EC 2.3.1.157
   Acetyl-CoA + D-Glucosamine1-phosphate -> CoA + H+ + N-Acetyl-D-glucosamine1-phosphate  (cytosol)
   Genes: 1624__SBML_DOT?SBML_DOT__peg_._152 and 1624__SBML_DOT?SBML_DOT__peg_._152

13. UTP:N-acetyl-alpha-D-glucosamine-1-phosphate uridylyltransferase (rxn00293_c), EC 2.7.7.23
   UTP + N-Acetyl-D-glucosamine1-phosphate <-> PPi + UDP-N-acetylglucosamine  (cytosol)
   Genes: (1624__SBML_DOT?SBML_DOT__peg_._152 and 1624__SBML_DOT?SBML_DOT__peg_._152) or 1624__SBML_DOT?SBML_DOT__peg_._1112

14. UDP-N-acetyl-D-glucosamine 2-epimerase (rxn00292_c), EC 3.2.1.183, 5.1.3.14
   H2O + UDP-N-acetylglucosamine -> UDP + N-Acetyl-D-mannosamine  (cytosol)
   Genes: 1624__SBML_DOT?SBML_DOT__peg_._1095

15. UDP-N-acetyl-D-glucosamine 4-epimerase (rxn00295_c), EC 5.1.3.2, 5.1.3.7
   UDP-N-acetylglucosamine <-> UDP-N-acetyl-D-galactosamine  (cytosol)
   Genes: 1624__SBML_DOT?SBML_DOT__peg_._1364 or 1624__SBML_DOT?SBML_DOT__peg_._220 or 1624__SBML_DOT?SBML_DOT__peg_._752

16. UDP-N-acetyl-D-glucosamine 2-epimerase (rxn00297_c), EC 5.1.3.14
   UDP-N-acetylglucosamine <-> UDP-N-acetyl-D-mannosamine  (cytosol)
   Genes: 1624__SBML_DOT?SBML_DOT__peg_._1095

17. ATP:D-galacturonate 1-phosphotransferase (rxn01455_c), EC 2.7.1.44
   ATP + D-Galacturonate <-> ADP + H+ + D-Galacturonate 1-phosphate  (cytosol)
   Genes: 1624__SBML_DOT?SBML_DOT__peg_._593